A KEGG organism pathway
Organism: Serratia proteamaculans (Prokaryotes > Bacteria > Enterobacteria > Serratia) (part 2 of 3)
Projected from a reference pathway through KEGG orthologs, so not all of it need apply to this organism.

Reaction sequence 16:
Step 1: 3-Methyl-2-oxobutanoic acid + Acetyl-CoA <=> alpha-Isopropylmalate. alpha-Isopropylmalate + CoA <=> Acetyl-CoA + 3-Methyl-2-oxobutanoic acid + H2O (R01213, EC 2.3.3.13). Catalysed by 2-isopropylmalate synthase: Spro_0745, Spro_1875.
Step 2: alpha-Isopropylmalate <=> (2R,3S)-3-Isopropylmalate. alpha-Isopropylmalate <=> 2-Isopropylmaleate + H2O (R03968, EC 4.2.1.33). Catalysed by 3-isopropylmalate/(R)-2-methylmalate dehydratase large subunit: Spro_0743; 3-isopropylmalate/(R)-2-methylmalate dehydratase small subunit: Spro_0742. Then: (2R,3S)-3-Isopropylmalate <=> 2-Isopropylmaleate + H2O (R04001, EC 4.2.1.33). Catalysed by 3-isopropylmalate/(R)-2-methylmalate dehydratase large subunit: Spro_0743; 3-isopropylmalate/(R)-2-methylmalate dehydratase small subunit: Spro_0742.
Step 3: (2R,3S)-3-Isopropylmalate => 4-Methyl-2-oxopentanoate. (2R,3S)-3-Isopropylmalate + NAD+ <=> (2S)-2-Isopropyl-3-oxosuccinate + NADH + H+ (R04426, EC 1.1.1.85). Catalysed by 3-isopropylmalate dehydrogenase: Spro_0744. Then: 4-Methyl-2-oxopentanoate + CO2 <=> (2S)-2-Isopropyl-3-oxosuccinate (R01652). Non-enzymatic.

Reaction sequence 17:
Step 1: L-Lysine <=> N6-Hydroxy-L-lysine. L-Lysine + Oxygen + NADPH + H+ <=> N6-Hydroxy-L-lysine + NADP+ + H2O (R00448, EC 1.14.13.59). Catalysed by lysine N6-hydroxylase: Spro_0025, Spro_0919, Spro_2520.
Step 2: N6-Hydroxy-L-lysine <=> N6-Acetyl-N6-hydroxy-L-lysine. Acetyl-CoA + N6-Hydroxy-L-lysine <=> CoA + N6-Acetyl-N6-hydroxy-L-lysine (R03168, EC 2.3.1.102). Catalysed by acetyl CoA:N6-hydroxylysine acetyl transferase: Spro_0921.
Step 3: N6-Acetyl-N6-hydroxy-L-lysine + Citrate <=> N2-Citryl-N6-acetyl-N6-hydroxy-L-lysine. Citrate + N6-Acetyl-N6-hydroxy-L-lysine + ATP <=> N2-Citryl-N6-acetyl-N6-hydroxy-L-lysine + AMP + Diphosphate (R10090, EC 6.3.2.38). Catalysed by N2-citryl-N6-acetyl-N6-hydroxylysine synthase: Spro_0922.
Step 4: N2-Citryl-N6-acetyl-N6-hydroxy-L-lysine <=> Aerobactin. N2-Citryl-N6-acetyl-N6-hydroxy-L-lysine + N6-Acetyl-N6-hydroxy-L-lysine + ATP <=> Aerobactin + AMP + Diphosphate (R10091, EC 6.3.2.39). Catalysed by aerobactin synthase: Spro_0920.

Reaction sequence 18:
Step 1: Chorismate <=> Prephenate (R01715, EC 5.4.99.5). Catalysed by chorismate mutase: Spro_2074; chorismate mutase / prephenate dehydratase: Spro_0881; chorismate mutase / prephenate dehydrogenase: Spro_0880.
Step 2: Prephenate <=> Phenylpyruvate. Prephenate <=> Phenylpyruvate + H2O + CO2 (R01373, EC 4.2.1.51, 4.2.1.91). Catalysed by cyclohexadienyl dehydratase: Spro_4447; chorismate mutase / prephenate dehydratase: Spro_0881.
Step 3: Phenylpyruvate <=> L-Phenylalanine. L-Phenylalanine + 2-Oxoglutarate <=> Phenylpyruvate + L-Glutamate (R00694, EC 2.6.1.1, 2.6.1.57, 2.6.1.9). Catalysed by aspartate aminotransferase: Spro_4067; aspartate aminotransferase: Spro_1729; histidinol-phosphate aminotransferase: Spro_1614; aromatic-amino-acid transaminase: Spro_3088, Spro_4445.

Reaction sequence 19:
Step 1: L-Serine <=> O-Acetyl-L-serine. L-Serine + Acetyl-CoA <=> O-Acetyl-L-serine + CoA (R00586, EC 2.3.1.30). Catalysed by serine O-acetyltransferase: Spro_2495, Spro_4814.
Step 2: O-Acetyl-L-serine + Hydrogen sulfide <=> L-Cysteine. O-Acetyl-L-serine + Hydrogen sulfide <=> L-Cysteine + Acetate (R00897, EC 2.5.1.47). Catalysed by cysteine synthase: Spro_1105, Spro_3447.

Reaction sequence 20 (genes listed for only part of it):
Step 1: Dimethylallyl diphosphate + Isopentenyl diphosphate <=> Geranyl diphosphate. Dimethylallyl diphosphate + Isopentenyl diphosphate <=> Diphosphate + Geranyl diphosphate (R01658, EC 2.5.1.1). Catalysed by farnesyl diphosphate synthase: Spro_1079.
Step 2: Geranyl diphosphate + Isopentenyl diphosphate <=> trans,trans-Farnesyl diphosphate. Geranyl diphosphate + Isopentenyl diphosphate <=> Diphosphate + trans,trans-Farnesyl diphosphate (R02003, EC 2.5.1.10). Catalysed by farnesyl diphosphate synthase: Spro_1079.
Step 3: trans,trans-Farnesyl diphosphate + Isopentenyl diphosphate <=> Geranylgeranyl diphosphate. Reaction R02061. No gene is listed for this step.

Reaction sequence 21 (genes listed for only part of it):
Step 1: L-Aspartate <=> 4-Phospho-L-aspartate. Reaction R00480 (Spro_4479, Spro_0683, Spro_4785), as in step 1 of reaction sequence 13.
Step 2: 4-Phospho-L-aspartate <=> L-Aspartate 4-semialdehyde. Reaction R02291 (Spro_4648), as in step 2 of reaction sequence 13.
Step 3: L-Aspartate 4-semialdehyde <=> (2S,4S)-4-Hydroxy-2,3,4,5-tetrahydrodipicolinate. L-Aspartate 4-semialdehyde + Pyruvate <=> (2S,4S)-4-Hydroxy-2,3,4,5-tetrahydrodipicolinate + H2O (R10147, EC 4.3.3.7). Catalysed by 4-hydroxy-tetrahydrodipicolinate synthase: Spro_2222, Spro_3509.
Step 4: (2S,4S)-4-Hydroxy-2,3,4,5-tetrahydrodipicolinate <=> 2,3,4,5-Tetrahydrodipicolinate. 2,3,4,5-Tetrahydrodipicolinate + NAD+ + H2O <=> (2S,4S)-4-Hydroxy-2,3,4,5-tetrahydrodipicolinate + NADH + H+ (R04198, EC 1.17.1.8). Catalysed by 4-hydroxy-tetrahydrodipicolinate reductase: Spro_0712. Alternatively: 2,3,4,5-Tetrahydrodipicolinate + NADP+ + H2O <=> (2S,4S)-4-Hydroxy-2,3,4,5-tetrahydrodipicolinate + NADPH + H+ (R04199, EC 1.17.1.8). Catalysed by 4-hydroxy-tetrahydrodipicolinate reductase: Spro_0712.
Step 5: 2,3,4,5-Tetrahydrodipicolinate <=> LL-2,6-Diaminoheptanedioate. Reaction R07613. No gene is listed for this step.
Step 6: LL-2,6-Diaminoheptanedioate <=> meso-2,6-Diaminoheptanedioate (R02735, EC 5.1.1.7). Catalysed by diaminopimelate epimerase: Spro_0182.
Step 7: meso-2,6-Diaminoheptanedioate <=> L-Lysine. meso-2,6-Diaminoheptanedioate <=> L-Lysine + CO2 (R00451, EC 4.1.1.20). Catalysed by diaminopimelate decarboxylase: Spro_3836.

Reaction sequence 22 (genes listed for only part of it):
Step 1: Ammonia <=> L-Glutamine. ATP + L-Glutamate + Ammonia <=> ADP + Orthophosphate + L-Glutamine (R00253, EC 6.3.1.2). Catalysed by glutamine synthetase: Spro_4881.
Step 2: L-Glutamine <=> Carbamoyl phosphate. 2 ATP + L-Glutamine + HCO3- + H2O <=> 2 ADP + Orthophosphate + L-Glutamate + Carbamoyl phosphate (R00575, EC 6.3.5.5). Catalysed by carbamoyl-phosphate synthase large subunit: Spro_0714; carbamoyl-phosphate synthase small subunit: Spro_0713.
Step 3: Carbamoyl phosphate <=> L-Citrulline. Carbamoyl phosphate + L-Ornithine <=> Orthophosphate + L-Citrulline (R01398, EC 2.1.3.3). Catalysed by ornithine carbamoyltransferase: Spro_0554, Spro_3190.
Step 4: L-Citrulline <=> N-(L-Arginino)succinate. ATP + L-Citrulline + L-Aspartate <=> AMP + Diphosphate + N-(L-Arginino)succinate (R01954, EC 6.3.4.5). Catalysed by argininosuccinate synthase: Spro_4779.
Step 5: N-(L-Arginino)succinate <=> L-Arginine. N-(L-Arginino)succinate <=> Fumarate + L-Arginine (R01086, EC 4.3.2.1). Catalysed by argininosuccinate lyase: Spro_4778.
Step 6: L-Arginine <=> CO2 + Ammonia. Reaction R13308. No gene is listed for this step.

Reaction sequence 23 (genes listed for only part of it):
Step 1: D-Glucose 1-phosphate <=> ADP-glucose. ATP + D-Glucose 1-phosphate <=> Diphosphate + ADP-glucose (R00948, EC 2.7.7.27). Catalysed by glucose-1-phosphate adenylyltransferase: Spro_4645.
Step 2: ADP-glucose <=> Amylose. ADP-glucose + Amylose <=> ADP + Amylose (R02421, EC 2.4.1.21). Catalysed by starch synthase: Spro_4644.
Step 3: Amylose <=> Starch (R02110, EC 2.4.1.18). Catalysed by 1,4-alpha-glucan branching enzyme: Spro_4647.
Step 4: Starch <=> Maltodextrin. Reaction R11261. No gene is listed for this step.
Step 5: Maltodextrin <=> 1-alpha-D-[(1->4)-alpha-D-Glucosyl](n-1)-alpha-D-glucopyranoside. Reaction R01824. No gene is listed for this step.
Step 6: 1-alpha-D-[(1->4)-alpha-D-Glucosyl](n-1)-alpha-D-glucopyranoside <=> alpha,alpha-Trehalose. Reaction R11256. No gene is listed for this step.

Reaction sequence 24 (genes listed for only part of it):
Step 1: D-Glucose 1-phosphate <=> dTDP-glucose. dTTP + D-Glucose 1-phosphate <=> Diphosphate + dTDP-glucose (R02328, EC 2.7.7.24). Catalysed by glucose-1-phosphate thymidylyltransferase: Spro_0166.
Step 2: dTDP-glucose <=> dTDP-4-oxo-6-deoxy-D-glucose. dTDP-glucose <=> dTDP-4-oxo-6-deoxy-D-glucose + H2O (R06513, EC 4.2.1.46). Catalysed by dTDP-glucose 4,6-dehydratase: Spro_0165.
Step 3: dTDP-4-oxo-6-deoxy-D-glucose <=> dTDP-4-dehydro-beta-L-rhamnose. Reaction R06514. No gene is listed for this step.
Step 4: dTDP-4-dehydro-beta-L-rhamnose <=> dTDP-L-rhamnose. Reaction R02777. No gene is listed for this step.

Further reactions:
* 3-Oxo-OPC8-CoA <=> OPC6-CoA. OPC6-CoA + Acetyl-CoA <=> CoA + 3-Oxo-OPC8-CoA (R07891, EC 2.3.1.16). Catalysed by acetyl-CoA acyltransferase: Spro_4857, Spro_0260, Spro_3379.
* 3-Oxo-OPC6-CoA <=> OPC4-CoA. OPC4-CoA + Acetyl-CoA <=> CoA + 3-Oxo-OPC6-CoA (R07895, EC 2.3.1.16). Catalysed by acetyl-CoA acyltransferase: Spro_4857, Spro_0260, Spro_3379.
* 3-Oxo-OPC4-CoA <=> (+)-7-Isojasmonic acid CoA. (+)-7-Isojasmonic acid CoA + Acetyl-CoA <=> CoA + 3-Oxo-OPC4-CoA (R07899, EC 2.3.1.16). Catalysed by acetyl-CoA acyltransferase: Spro_4857, Spro_0260, Spro_3379.
* Acetyl-CoA <=> Acetoacetyl-CoA. 2 Acetyl-CoA <=> CoA + Acetoacetyl-CoA (R00238, EC 2.3.1.16, 2.3.1.9). Catalysed by acetyl-CoA C-acetyltransferase: Spro_0592, Spro_4857; acetyl-CoA acyltransferase: Spro_4857, Spro_0260, Spro_3379.
* trans-Anhydromevalonate 5-phosphate <=> Isopentenyl phosphate. trans-Anhydromevalonate 5-phosphate <=> Isopentenyl phosphate + CO2 (R12895, EC 4.1.1.126). Catalysed by flavin prenyltransferase: Spro_3327.
* 2-Phosphoglycolate <=> Glycolate. 2-Phosphoglycolate + H2O <=> Glycolate + Orthophosphate (R01334, EC 3.1.3.18). Catalysed by phosphoglycolate phosphatase: Spro_1697, Spro_4600.
* Hydrogen peroxide <=> Oxygen. 2 Hydrogen peroxide <=> Oxygen + 2 H2O (R00009, EC 1.11.1.6). Catalysed by catalase: Spro_0377, Spro_3278.
* Glycine <=> L-Serine. 5,10-Methylenetetrahydrofolate + Glycine + H2O <=> Tetrahydrofolate + L-Serine (R00945, EC 2.1.2.1). Catalysed by glycine hydroxymethyltransferase: Spro_3638.
* Hydroxypyruvate <=> D-Glycerate. D-Glycerate + NAD+ <=> Hydroxypyruvate + NADH + H+ (R01388, EC 1.1.1.81). Catalysed by glyoxylate/hydroxypyruvate/2-ketogluconate reductase: Spro_0057; glyoxylate/hydroxypyruvate reductase: Spro_1933.
* Hydroxypyruvate <=> D-Glycerate. D-Glycerate + NADP+ <=> Hydroxypyruvate + NADPH + H+ (R01392, EC 1.1.1.79, 1.1.1.81). Catalysed by glyoxylate/hydroxypyruvate/2-ketogluconate reductase: Spro_0057; glyoxylate/hydroxypyruvate reductase: Spro_1933.
* Glycine <=> Ammonia. Glycine + Tetrahydrofolate + NAD+ <=> 5,10-Methylenetetrahydrofolate + Ammonia + CO2 + NADH + H+ (R01221, EC 1.4.1.27). Catalysed by glycine cleavage system P protein (glycine dehydrogenase): Spro_3914; dihydrolipoyl dehydrogenase: Spro_4009, Spro_4777; glycine cleavage system T protein (aminomethyltransferase): Spro_3916; glycine cleavage system H protein: Spro_3915.
* 3,4-Dihydroxy-L-phenylalanine <=> 4,5-seco-Dopa. 3,4-Dihydroxy-L-phenylalanine + Oxygen <=> 4,5-seco-Dopa (R08836, EC 1.13.11.-). Catalysed by 4,5-DOPA dioxygenase extradiol: Spro_4284.
* D-Fructose 6-phosphate <=> D-Mannose 6-phosphate. D-Mannose 6-phosphate <=> D-Fructose 6-phosphate (R00772, EC 5.3.1.8). Catalysed by mannose-6-phosphate isomerase: Spro_2277.
* D-Mannose 6-phosphate <=> D-Mannose 1-phosphate (R01818, EC 5.4.2.8). Catalysed by phosphomannomutase: Spro_1600.
* D-Mannose 1-phosphate <=> GDP-mannose. GTP + D-Mannose 1-phosphate <=> Diphosphate + GDP-mannose (R00885, EC 2.7.7.13). Catalysed by mannose-1-phosphate guanylyltransferase: Spro_1599.
* Glycine <=> 5-Aminolevulinate. Succinyl-CoA + Glycine <=> 5-Aminolevulinate + CoA + CO2 (R00830, EC 2.3.1.37). Catalysed by 5-aminolevulinate synthase: Spro_1830.
* Anthraniloyl-CoA <=> 2-Methylquinolin-4-ol. Anthraniloyl-CoA + 2 Malonyl-CoA <=> 2-Methylquinolin-4-ol + 3 CO2 + 3 CoA (R12049, EC 2.3.1.-). Catalysed by acyl carrier protein: Spro_0890, Spro_0891, Spro_1907.
* Indoleglycerol phosphate <=> Indole. Indoleglycerol phosphate <=> Indole + D-Glyceraldehyde 3-phosphate (R02340, EC 4.2.1.20). Catalysed by tryptophan synthase alpha chain: Spro_2672; tryptophan synthase beta chain: Spro_2671.
* L-Methionine <=> S-Adenosyl-L-methionine. Orthophosphate + Diphosphate + S-Adenosyl-L-methionine <=> ATP + L-Methionine + H2O (R00177, EC 2.5.1.6). Catalysed by S-adenosylmethionine synthetase: Spro_3974.
* L-4-Hydroxyphenylglycine + L-Arginine + L-Serine <=> Nocardicin G. 5 ATP + 3 L-4-Hydroxyphenylglycine + L-Arginine + L-Serine + H2O <=> 5 AMP + 5 Diphosphate + Nocardicin G + L-4-Hydroxyphenylglycyl-L-arginine (R10880). Catalysed by MbtH protein: Spro_3428.
* O-Phospho-L-serine <=> N-[(2S)-2-Amino-2-carboxyethyl]-L-glutamate. O-Phospho-L-serine + L-Glutamate <=> N-[(2S)-2-Amino-2-carboxyethyl]-L-glutamate + Orthophosphate (R11705, EC 2.5.1.140). Catalysed by N-(2-amino-2-carboxyethyl)-L-glutamate synthase: Spro_0339.
* Prephenate <=> L-Arogenate. Oxaloacetate + L-Arogenate <=> L-Aspartate + Prephenate (R01731, EC 2.6.1.57). Catalysed by aromatic-amino-acid transaminase: Spro_3088, Spro_4445.
* L-Arogenate <=> L-Phenylalanine. L-Arogenate <=> L-Phenylalanine + H2O + CO2 (R00691, EC 4.2.1.51, 4.2.1.91). Catalysed by cyclohexadienyl dehydratase: Spro_4447; chorismate mutase / prephenate dehydratase: Spro_0881.
* L-Lysine <=> Cadaverine. L-Lysine <=> Cadaverine + CO2 (R00462, EC 4.1.1.18). Catalysed by lysine decarboxylase: Spro_3767, Spro_3773.
* L-Glutamate + L-Cysteine => gamma-L-Glutamyl-L-cysteine. ATP + L-Glutamate + L-Cysteine <=> ADP + Orthophosphate + gamma-L-Glutamyl-L-cysteine (R00894, EC 6.3.2.2). Catalysed by glutamate---cysteine ligase: Spro_0847.
* trans,trans-Farnesyl diphosphate <=> di-trans,poly-cis-Undecaprenyl diphosphate. trans,trans-Farnesyl diphosphate + 8 Isopentenyl diphosphate <=> di-trans,poly-cis-Undecaprenyl diphosphate + 8 Diphosphate (R06447, EC 2.5.1.31). Catalysed by undecaprenyl diphosphate synthase: Spro_3785.
* trans,trans-Farnesyl diphosphate <=> all-trans-Octaprenyl diphosphate. trans,trans-Farnesyl diphosphate + 5 Isopentenyl diphosphate <=> all-trans-Octaprenyl diphosphate + 5 Diphosphate (R09248, EC 2.5.1.90). Catalysed by octaprenyl-diphosphate synthase: Spro_0472.
* Acyl-carrier protein + Malonyl-CoA <=> Malonyl-[acyl-carrier protein]. Malonyl-CoA + Acyl-carrier protein <=> CoA + Malonyl-[acyl-carrier protein] (R01626, EC 2.3.1.39). Catalysed by [acyl-carrier-protein] S-malonyltransferase: Spro_1905.
* Acetyl-CoA <=> Malonyl-CoA. ATP + Acetyl-CoA + HCO3- <=> ADP + Orthophosphate + Malonyl-CoA (R00742, EC 6.4.1.2). Catalysed by acetyl-CoA carboxylase, biotin carboxylase subunit: Spro_4418; acetyl-CoA carboxylase carboxyl transferase subunit alpha: Spro_3774; acetyl-CoA carboxylase carboxyl transferase subunit beta: Spro_3332; acetyl-CoA carboxylase biotin carboxyl carrier protein: Spro_4417.
* Acetaldehyde <=> Acetate. Acetaldehyde + NAD+ + H2O <=> Acetate + NADH + H+ (R00710, EC 1.2.1.3). Catalysed by aldehyde dehydrogenase (NAD+): Spro_3867.
* Acetate <=> Acetyl-CoA. ATP + Acetate + CoA <=> AMP + Diphosphate + Acetyl-CoA (R00235, EC 6.2.1.1). Catalysed by acetyl-CoA synthetase: Spro_0297.
* Propanoyl-CoA + Acetyl-CoA <=> 2-Methylacetoacetyl-CoA. Propanoyl-CoA + Acetyl-CoA <=> CoA + 2-Methylacetoacetyl-CoA (R00927, EC 2.3.1.16). Catalysed by acetyl-CoA acyltransferase: Spro_4857, Spro_0260, Spro_3379.
* cis-beta-D-Glucosyl-2-hydroxycinnamate <=> cis-2-Hydroxycinnamate. cis-beta-D-Glucosyl-2-hydroxycinnamate + H2O <=> cis-2-Hydroxycinnamate + D-Glucose (R04998, EC 3.2.1.21). Catalysed by beta-glucosidase: Spro_1371.
* Acetaldehyde <=> Acetate. Acetaldehyde + NADP+ + H2O <=> Acetate + NADPH + H+ (R00711, EC 1.2.1.-). Catalysed by aldehyde dehydrogenase: Spro_2410.
* Malonyl-CoA <=> Dodecanoyl-[acyl-carrier protein]. Malonyl-CoA + Acetyl-CoA <=> Dodecanoyl-[acyl-carrier protein] (R11671). Catalysed by 3-oxoacyl-[acyl-carrier protein] reductase: Spro_0121, Spro_0127, Spro_0623, Spro_0902, Spro_1906, Spro_3727, Spro_3866, Spro_4437; [acyl-carrier-protein] S-malonyltransferase: Spro_1905.
* L-Aspartate <=> Oxaloacetate. L-Aspartate + 2-Oxoglutarate <=> Oxaloacetate + L-Glutamate (R00355, EC 2.6.1.1). Catalysed by aspartate aminotransferase: Spro_4067; aspartate aminotransferase: Spro_1729.
* Oxaloacetate <=> Phosphoenolpyruvate. ATP + Oxaloacetate <=> ADP + Phosphoenolpyruvate + CO2 (R00341, EC 4.1.1.49). Catalysed by phosphoenolpyruvate carboxykinase (ATP): Spro_2098, Spro_4617.
* Phosphoenolpyruvate + Glycerone <=> Pyruvate + Glycerone phosphate (R01012, EC 2.7.1.121). Catalysed by phosphoenolpyruvate---glycerone phosphotransferase subunit DhaK: Spro_4272.
* Pyruvate <=> Phosphoenolpyruvate. ATP + Pyruvate + H2O <=> AMP + Phosphoenolpyruvate + Orthophosphate (R00199, EC 2.7.9.2). Catalysed by pyruvate, water dikinase: Spro_2174.
* Pyruvate <=> Phosphoenolpyruvate. ATP + Pyruvate <=> ADP + Phosphoenolpyruvate (R00200, EC 2.7.1.40). Catalysed by pyruvate kinase: Spro_2187, Spro_2770.
* Pyruvate <=> Acetyl-CoA. Pyruvate + CoA + NAD+ <=> Acetyl-CoA + CO2 + NADH + H+ (R00209, EC 1.2.1.104). Catalysed by pyruvate dehydrogenase E1 component: Spro_4011; dihydrolipoyl dehydrogenase: Spro_4009, Spro_4777; pyruvate dehydrogenase E2 component (dihydrolipoyllysine-residue acetyltransferase): Spro_4010.
* Pyruvate <=> Acetyl-CoA. 2 Reduced ferredoxin + Acetyl-CoA + CO2 + 2 H+ <=> 2 Oxidized ferredoxin + Pyruvate + CoA (R01196, EC 1.2.7.1). Catalysed by pyruvate-ferredoxin/flavodoxin oxidoreductase: Spro_2604.
* 4-Coumarate <=> 4-Hydroxystyrene. 4-Coumarate <=> 4-Hydroxystyrene + CO2 (R02952, EC 4.1.1.102). Catalysed by flavin prenyltransferase: Spro_3327.
* Sinapyl alcohol <=> Syringyl lignin (R03919, EC 1.11.1.21). Catalysed by catalase-peroxidase: Spro_3192.
* L-Tyrosine <=> 3-(4-Hydroxyphenyl)pyruvate. L-Tyrosine + 2-Oxoglutarate <=> 3-(4-Hydroxyphenyl)pyruvate + L-Glutamate (R00734, EC 2.6.1.1, 2.6.1.57, 2.6.1.9). Catalysed by aspartate aminotransferase: Spro_4067; aspartate aminotransferase: Spro_1729; histidinol-phosphate aminotransferase: Spro_1614; aromatic-amino-acid transaminase: Spro_3088, Spro_4445.
* Coniferyl alcohol <=> Guaiacyl lignin (R02596, EC 1.11.1.21). Catalysed by catalase-peroxidase: Spro_3192.
* 4-Coumaryl alcohol <=> p-Hydroxyphenyl lignin (R04007, EC 1.11.1.21). Catalysed by catalase-peroxidase: Spro_3192.
* Dimethylallyl diphosphate <=> tRNA containing 6-isopentenyladenosine. Dimethylallyl diphosphate + tRNA adenine <=> Diphosphate + tRNA containing 6-isopentenyladenosine (R01122, EC 2.5.1.75). Catalysed by tRNA dimethylallyltransferase: Spro_0430.
* Dimethylallyl diphosphate <=> 1-Hydroxy-2-methyl-2-butenyl 4-diphosphate. Dimethylallyl diphosphate + 2 Oxidized ferredoxin + H2O <=> 1-Hydroxy-2-methyl-2-butenyl 4-diphosphate + 2 Reduced ferredoxin + 2 H+ (R08210, EC 1.17.7.4). Catalysed by 4-hydroxy-3-methylbut-2-en-1-yl diphosphate reductase: Spro_0701.
* Menaquinone <=> Menaquinol. Menaquinone + H+ + NADH <=> Menaquinol + NAD+ (R02964, EC 1.6.5.2). Catalysed by NAD(P)H dehydrogenase (quinone): Spro_2460; NAD(P)H dehydrogenase (quinone): Spro_1180, Spro_1813.
* Isochorismate <=> (2S,3S)-2,3-Dihydro-2,3-dihydroxybenzoate. Isochorismate + H2O <=> (2S,3S)-2,3-Dihydro-2,3-dihydroxybenzoate + Pyruvate (R03037, EC 3.3.2.1). Catalysed by bifunctional isochorismate lyase / aryl carrier protein: Spro_3419.
* (2S,3S)-2,3-Dihydro-2,3-dihydroxybenzoate <=> 2,3-Dihydroxybenzoate. (2S,3S)-2,3-Dihydro-2,3-dihydroxybenzoate + NAD+ <=> 2,3-Dihydroxybenzoate + NADH + H+ (R01505, EC 1.3.1.28). Catalysed by 2,3-dihydro-2,3-dihydroxybenzoate dehydrogenase: Spro_3418.
* 2,3-Dihydroxybenzoate <=> Enterochelin. 6 ATP + 3 2,3-Dihydroxybenzoate + 3 L-Serine <=> Enterochelin + 6 AMP + 6 Diphosphate (R07644, EC 6.3.2.14). Catalysed by bifunctional isochorismate lyase / aryl carrier protein: Spro_3419; enterobactin synthetase component D / holo-[acyl-carrier protein] synthase: Spro_3163; 2,3-dihydroxybenzoate---[aryl-carrier protein] ligase: Spro_3420; L-serine---[L-seryl-carrier protein] ligase: Spro_0974, Spro_3427.
* Phylloquinol <=> Phylloquinone. Phylloquinone + NADH + H+ <=> Phylloquinol + NAD+ (R03816, EC 1.6.5.2). Catalysed by NAD(P)H dehydrogenase (quinone): Spro_2460; NAD(P)H dehydrogenase (quinone): Spro_1180, Spro_1813.
* (S)-2-Acetolactate <=> (R)-Acetoin. (S)-2-Acetolactate <=> (R)-Acetoin + CO2 (R02948, EC 4.1.1.5). Catalysed by acetolactate decarboxylase: Spro_3433.
* Diacetyl <=> (S)-Acetoin. Diacetyl + NADH + H+ <=> (S)-Acetoin + NAD+ (R09078, EC 1.1.1.304). Catalysed by meso-butanediol dehydrogenase / (S,S)-butanediol dehydrogenase / diacetyl reductase: Spro_2063.
* L-Valine <=> 3-Methyl-2-oxobutanoic acid. L-Valine + Pyruvate <=> 3-Methyl-2-oxobutanoic acid + L-Alanine (R01215, EC 2.6.1.66). Catalysed by valine--pyruvate aminotransferase: Spro_0053; alanine-synthesizing transaminase: Spro_3310.
* 2-Oxoglutarate <=> Succinyl-CoA. 2-Oxoglutarate + CoA + NAD+ <=> Succinyl-CoA + CO2 + NADH + H+ (R08549, EC 1.2.1.105). Catalysed by 2-oxoglutarate dehydrogenase E1 component: Spro_1267; dihydrolipoyl dehydrogenase: Spro_4009, Spro_4777; 2-oxoglutarate dehydrogenase E2 component (dihydrolipoamide succinyltransferase): Spro_1268.
* L-Glutamate <=> 2-Oxoglutarate. 2 L-Glutamate + NADP+ <=> L-Glutamine + 2-Oxoglutarate + NADPH + H+ (R00114, EC 1.4.1.13). Catalysed by glutamate synthase (NADPH) large chain: Spro_4344; glutamate synthase (NADPH) small chain: Spro_4345.
* L-Glutamate <=> L-Glutamyl 5-phosphate. ATP + L-Glutamate <=> ADP + L-Glutamyl 5-phosphate (R00239, EC 2.7.2.11). Catalysed by glutamate 5-kinase: Spro_0967.
* L-Glutamate <=> N-Acetyl-L-glutamate. Acetyl-CoA + L-Glutamate <=> CoA + N-Acetyl-L-glutamate (R00259, EC 2.3.1.1). Catalysed by amino-acid N-acetyltransferase: Spro_3812.
* N-Acetyl-L-glutamate <=> N-Acetyl-L-glutamate 5-phosphate. ATP + N-Acetyl-L-glutamate <=> ADP + N-Acetyl-L-glutamate 5-phosphate (R02649, EC 2.7.2.8). Catalysed by acetylglutamate kinase: Spro_4780.
* L-Glutamate + L-Aspartate 4-semialdehyde <=> 2-Oxoglutarate + L-2,4-Diaminobutanoate (R06977, EC 2.6.1.76). Catalysed by diaminobutyrate-2-oxoglutarate transaminase: Spro_2419.
* Links L-2,4-Diaminobutanoate and 1,3-Diaminopropane. L-2,4-Diaminobutanoate <=> 1,3-Diaminopropane + CO2 (R07650, EC 4.1.1.86). Catalysed by L-2,4-diaminobutyrate decarboxylase: Spro_2418.
* Uroporphyrinogen I <=> Coproporphyrinogen I. Uroporphyrinogen I <=> Coproporphyrinogen I + 4 CO2 (R04972, EC 4.1.1.37). Catalysed by uroporphyrinogen decarboxylase: Spro_0287.
* Heme <=> Heme O. Heme + H2O + trans,trans-Farnesyl diphosphate <=> Heme O + Diphosphate (R07411, EC 2.5.1.141). Catalysed by heme o synthase: Spro_1086.
* 3-Phospho-D-glycerate <=> 3-Phospho-D-glyceroyl phosphate. ATP + 3-Phospho-D-glycerate <=> ADP + 3-Phospho-D-glyceroyl phosphate (R01512, EC 2.7.2.3). Catalysed by phosphoglycerate kinase: Spro_3945.
* 3-Phospho-D-glycerate <=> 3-Phosphonooxypyruvate. 3-Phospho-D-glycerate + NAD+ <=> 3-Phosphonooxypyruvate + NADH + H+ (R01513, EC 1.1.1.95). Catalysed by D-3-phosphoglycerate dehydrogenase / 2-oxoglutarate reductase: Spro_3923.
* L-Serine <=> Pyruvate. L-Serine <=> Pyruvate + Ammonia (R00220, EC 4.3.1.17, 4.3.1.19). Catalysed by L-serine dehydratase: Spro_1629, Spro_2810; threonine dehydratase: Spro_0037, Spro_1638, Spro_4756.
* L-Serine <=> O-Phospho-L-serine. O-Phospho-L-serine + H2O <=> L-Serine + Orthophosphate (R00582, EC 3.1.3.3). Catalysed by phosphoserine phosphatase: Spro_0666.
* O-Phospho-L-serine <=> 3-Phosphonooxypyruvate. O-Phospho-L-serine + 2-Oxoglutarate <=> 3-Phosphonooxypyruvate + L-Glutamate (R04173, EC 2.6.1.52). Catalysed by phosphoserine aminotransferase: Spro_1706.
* L-Serine <=> L-Cysteine. L-Serine + Hydrogen sulfide <=> L-Cysteine + H2O (R00891, EC 4.2.1.22). Catalysed by cystathionine beta-synthase: Spro_1627.
* L-Serine <=> L-Cystathionine. L-Serine + L-Homocysteine <=> L-Cystathionine + H2O (R01290, EC 4.2.1.22). Catalysed by cystathionine beta-synthase: Spro_1627.
* L-Cystathionine <=> L-Cysteine. L-Cystathionine + H2O <=> L-Cysteine + Ammonia + 2-Oxobutanoate (R01001, EC 4.4.1.1). Catalysed by cystathionine gamma-lyase: Spro_1626.
* L-Cystathionine <=> L-Homocysteine. L-Cystathionine + H2O <=> L-Homocysteine + Ammonia + Pyruvate (R01286, EC 4.4.1.13). Catalysed by cysteine-S-conjugate beta-lyase: Spro_4212; cysteine-S-conjugate beta-lyase: Spro_2262, Spro_2789, Spro_3618.
* L-Homocysteine <=> L-Methionine. 5-Methyltetrahydrofolate + L-Homocysteine <=> Tetrahydrofolate + L-Methionine (R00946, EC 2.1.1.13). Catalysed by 5-methyltetrahydrofolate--homocysteine methyltransferase: Spro_4490.
* 2-(2'-Methylthio)ethylmalic acid <=> 3-(2'-Methylthio)ethylmalic acid (R08620, EC 4.2.1.170). Catalysed by 3-isopropylmalate/(R)-2-methylmalate dehydratase large subunit: Spro_0743.
* 2-Oxo-5-methylthiopentanoic acid <=> Homomethionine. 2-Oxo-5-methylthiopentanoic acid + L-Amino acid <=> Homomethionine + 2-Oxo acid (R08622, EC 2.6.1.-). Catalysed by branched-chain amino acid aminotransferase: Spro_4758.
* L-Homocysteine <=> L-Methionine. 5-Methyltetrahydropteroyltri-L-glutamate + L-Homocysteine <=> Tetrahydropteroyltri-L-glutamate + L-Methionine (R04405, EC 2.1.1.14). Catalysed by 5-methyltetrahydropteroyltriglutamate--homocysteine methyltransferase: Spro_0242, Spro_3176.
* L-Homocysteine <=> L-Methionine. S-Methyl-L-methionine + L-Homocysteine <=> 2 L-Methionine (R11063, EC 2.1.1.10). Catalysed by homocysteine S-methyltransferase: Spro_3471.
* D-Glycerate <=> 2-Phospho-D-glycerate. D-Glycerate + ATP <=> 2-Phospho-D-glycerate + ADP (R08572, EC 2.7.1.165). Catalysed by glycerate 2-kinase: Spro_1142.
* 2-Phospho-D-glycerate <=> Phosphoenolpyruvate. 2-Phospho-D-glycerate <=> Phosphoenolpyruvate + H2O (R00658, EC 4.2.1.11). Catalysed by enolase 1/2/3: Spro_0795.
* 2-Phospho-D-glycerate <=> 3-Phospho-D-glycerate (R01518, EC 5.4.2.11, 5.4.2.12). Catalysed by 2,3-bisphosphoglycerate-dependent phosphoglycerate mutase: Spro_1288; 2,3-bisphosphoglycerate-independent phosphoglycerate mutase: Spro_4819; 2,3-bisphosphoglycerate-dependent phosphoglycerate mutase: Spro_0678.
* Ammonia <=> Carbamoyl phosphate. ATP + Ammonia + HCO3- <=> ADP + Carbamoyl phosphate + H2O (R00150, EC 2.7.2.2). Catalysed by carbamate kinase: Spro_3187.
* Ammonia <=> L-Glutamine. L-Glutamine + H2O <=> L-Glutamate + Ammonia (R00256, EC 3.5.1.2, 6.3.5.5). Catalysed by glutaminase: Spro_4040; carbamoyl-phosphate synthase large subunit: Spro_0714; carbamoyl-phosphate synthase small subunit: Spro_0713.
* L-Proline <=> (S)-1-Pyrroline-5-carboxylate. L-Proline + NAD+ <=> (S)-1-Pyrroline-5-carboxylate + NADH + H+ (R01248, EC 1.5.1.2). Catalysed by pyrroline-5-carboxylate reductase: Spro_4031.
* L-Proline <=> (S)-1-Pyrroline-5-carboxylate. L-Proline + NADP+ <=> (S)-1-Pyrroline-5-carboxylate + NADPH + H+ (R01251, EC 1.5.1.2). Catalysed by pyrroline-5-carboxylate reductase: Spro_4031.
* L-Proline <=> (S)-1-Pyrroline-5-carboxylate. L-Proline + Quinone <=> (S)-1-Pyrroline-5-carboxylate + Hydroquinone (R01253, EC 1.5.5.2). Catalysed by RHH-type transcriptional regulator, proline utilization regulon repressor / proline dehydrogenase / delta 1-pyrroline-5-carboxylate dehydrogenase: Spro_2931.
* ATP + Glycerol <=> ADP + sn-Glycerol 3-phosphate (R00847, EC 2.7.1.30). Catalysed by glycerol kinase: Spro_2692, Spro_4798.
* Links Glycerol and Glycerone. Glycerol + NAD+ <=> Glycerone + NADH + H+ (R01034, EC 1.1.1.6). Catalysed by glycerol dehydrogenase: Spro_4273.
* Links D-Glyceraldehyde and D-Glycerate. D-Glyceraldehyde + NAD+ + H2O <=> D-Glycerate + NADH + H+ (R01752, EC 1.2.1.3). Catalysed by aldehyde dehydrogenase (NAD+): Spro_3867.
* Phosphatidate <=> CDP-diacylglycerol. CDP-diacylglycerol + H2O <=> CMP + Phosphatidate (R01797, EC 3.6.1.26). Catalysed by CDP-diacylglycerol pyrophosphatase: Spro_4746.
* CDP-diacylglycerol <=> Phosphatidylserine. CDP-diacylglycerol + L-Serine <=> CMP + Phosphatidylserine (R01800, EC 2.7.8.8). Catalysed by CDP-diacylglycerol---serine O-phosphatidyltransferase: Spro_3749.
* Phosphatidylserine <=> Phosphatidylethanolamine. Phosphatidylserine <=> Phosphatidylethanolamine + CO2 (R02055, EC 4.1.1.65). Catalysed by phosphatidylserine decarboxylase: Spro_0422.
* Phosphatidate <=> CDP-diacylglycerol. CTP + Phosphatidate <=> Diphosphate + CDP-diacylglycerol (R01799, EC 2.7.7.41). Catalysed by phosphatidate cytidylyltransferase: Spro_3784.
* Phosphatidate <=> 1-Acyl-sn-glycerol 3-phosphate. Phosphatidate + CoA <=> 1-Acyl-sn-glycerol 3-phosphate + Acyl-CoA (R02241, EC 2.3.1.51). Catalysed by 1-acyl-sn-glycerol-3-phosphate acyltransferase: Spro_4258.
* Phosphatidylcholine <=> 1,2-Diacyl-sn-glycerol. Phosphatidylcholine + H2O <=> 1,2-Diacyl-sn-glycerol + Choline phosphate (R01312, EC 3.1.4.3). Catalysed by phospholipase C: Spro_4198.
* 1,2-Diacyl-sn-glycerol <=> Phosphatidate. ATP + 1,2-Diacyl-sn-glycerol <=> ADP + Phosphatidate (R02240, EC 2.7.1.107). Catalysed by diacylglycerol kinase (ATP): Spro_4461.
* Phosphatidylcholine <=> (9Z,12Z,15Z)-Octadecatrienoic acid. Phosphatidylcholine + H2O <=> 1-Acyl-sn-glycero-3-phosphocholine + (9Z,12Z,15Z)-Octadecatrienoic acid (R07859, EC 3.1.1.4). Catalysed by phospholipase A1/A2: Spro_0192.
* Phosphatidylcholine <=> (9Z,12Z,15Z)-Octadecatrienoic acid. Phosphatidylcholine + H2O <=> 2-Acyl-sn-glycero-3-phosphocholine + (9Z,12Z,15Z)-Octadecatrienoic acid (R07860, EC 3.1.1.32). Catalysed by phospholipase A1/A2: Spro_0192.

Name of this pathway: Biosynthesis of secondary metabolites - Serratia proteamaculans
KEGG pathway spe01110
